One subsystem of modelGb7_bin15 (Angione-Lab/XTREAM-WP2-metabolic-modelling), a genome-scale metabolic model of an organism or community that the file does not name: 10 reactions and 6 genes.
The model file names no subsystems; reactions are grouped by the subsystem or pathway that their identifiers have in BiGG, VMH, KEGG or MetaCyc, so a group may be only a fragment of its pathway.

reaction | equation | compartment | EC | gene rule | PMID
4-aminobutyrate transaminase | 4-Aminobutanoate + 2-Oxoglutarate -> L-Glutamate + Succinic semialdehyde | cytosol | 2.6.1.19 | - | -
Acetylornithine transaminase | N2-Acetyl-L-ornithine + 2-Oxoglutarate <-> N-Acetyl-L-glutamate 5-semialdehyde + L-Glutamate | cytosol | 2.6.1.11 | NODE_32083_length_3787_cov_100_115220 | -
Succinate-semialdehyde dehydrogenase (NAD) | H2O + NAD+ + Succinic semialdehyde -> 2 H+ + NADH + Succinate | cytosol | 1.2.1.16, 1.2.1.24 | NODE_1571_length_17437_cov_99_141353 | -
Succinate-semialdehyde dehydrogenase (NADP) | H2O + NADP+ + Succinic semialdehyde -> 2 H+ + NADPH + Succinate | cytosol | 1.2.1.16, 1.2.1.79 | NODE_1571_length_17437_cov_99_141353 | -
Aminopeptidase (pro-gly) | H2O + L-Prolinylglycine -> Glycine + L-Proline | cytosol | - | NODE_32_length_67422_cov_112_027744 | -
Argininosuccinate synthase | L-Aspartate + ATP + L-Citrulline -> AMP + N(omega)-(L-Arginino)succinate + H+ + Diphosphate | cytosol | 6.3.4.5 | NODE_485_length_29180_cov_116_977579 | -
Argininosuccinate lyase | N(omega)-(L-Arginino)succinate <-> L-Arginine + Fumarate | cytosol | 4.3.2.1 | - | -
Arginine decarboxylase | L-Arginine + H+ -> Agmatine + CO2 | cytosol | 4.1.1.19 | NODE_607_length_26553_cov_102_559778 | -
Agmatinase | Agmatine + H2O -> Putrescine + Urea | cytosol | 3.5.3.11 | - | -
Carbamoyl-phosphate synthase (glutamine-hydrolysing) | 2 ATP + L-Glutamine + H2O + Bicarbonate -> 2 ADP + Carbamoyl phosphate + L-Glutamate + 2 H+ + Phosphate | cytosol | 6.3.5.5 | NODE_4542_length_10683_cov_118_853500 | -

Genes: NODE_32083_length_3787_cov_100_115220, NODE_32_length_67422_cov_112_027744, NODE_607_length_26553_cov_102_559778, NODE_485_length_29180_cov_116_977579, NODE_4542_length_10683_cov_118_853500, NODE_1571_length_17437_cov_99_141353

Subsystem: Arginine and proline metabolism